One subsystem of 16bestgem Thalassiosira pseudonana, a genome-scale metabolic model of Thalassiosira pseudonana: 4 reactions and 10 genes.

reaction | equation | compartment | EC | gene rule | PMID
phosphopantothenate-cysteine ligase | (R)-4'-phosphopantothenate + L-cysteine + CTP -> (R)-4'-phosphopantothenoyl-L-cysteine + diphosphate + CMP + H+ | cytosol | - | THAPSDRAFT_15545 | -
N-[(R)-4'-Phosphopantothenoyl]-L-cysteine carboxy-lyase | H+ + (R)-4'-phosphopantothenoyl-L-cysteine -> 4'-phosphopantetheine + CO2 | cytosol | - | (THAPSDRAFT_262514) or (THAPSDRAFT_39225) or (THAPS_13647) | -
ATP:pantetheine-4'-phosphate adenylyltransferase | H+ + 4'-phosphopantetheine + ATP -> 3'-dephospho-CoA + diphosphate | cytosol | - | (THAPSDRAFT_33228) or (THAPS_35328) or (THAPSDRAFT_6416) or (THAPSDRAFT_6200) | -
ATP:dephospho-CoA 3'-phosphotransferase | 3'-dephospho-CoA + ATP -> CoA + ADP + H+ | cytosol | - | (THAPSDRAFT_6416) or (THAPS_35328) or (THAPSDRAFT_11739) or (THAPS_35328 and THAPSDRAFT_33376) or (THAPSDRAFT_33376) | -

Genes: THAPSDRAFT_6416, THAPS_35328, THAPSDRAFT_11739, THAPSDRAFT_33376, THAPSDRAFT_262514, THAPSDRAFT_39225, THAPS_13647, THAPSDRAFT_15545, THAPSDRAFT_33228, THAPSDRAFT_6200

Subsystem: coenzyme A biosynthesis I (prokaryotic)